One subsystem of CP022560 (sDiegoMart/coralme), a genome-scale metabolic model of an organism or community that the file does not name: 7 reactions and 11 genes.
The model file names no subsystems; reactions are grouped by the subsystem or pathway that their identifiers have in BiGG, VMH, KEGG or MetaCyc, so a group may be only a fragment of its pathway.

- H2O + Fumarate ⇌ L-Malate in the cytosol. Fumarase (EC 4.2.1.2), encoded by G_PA14_53220 [CHR26_00975] or G_PA14_56300 [CHR26_13130] or G_PA14_58030 [CHR26_02705].
- L-Malate + Ubiquinone-8 → Oxaloacetate + Ubiquinol-8 in the cytosol. Malate dehydrogenase (ubiquinone 8 as acceptor) (EC 1.1.5.4), encoded by G_PA14_19470 [CHR26_15760] or G_PA14_61400 [CHR26_03570].
- H2O + Acetyl-CoA + Oxaloacetate → H+ + CoA + Citrate in the cytosol. Citrate synthase (EC 2.3.3.1, 2.3.3.16, 2.3.3.3), encoded by G_PA14_44070 [CHR26_17840].
- Citrate ⇌ H2O + Cis-Aconitate in the cytosol. Aconitase (half-reaction A, Citrate hydro-lyase) (EC 4.2.1.3, 4.2.1.99), encoded by G_PA14_41470 [CHR26_27300] or G_PA14_44290 [CHR26_29060].
- H2O + Cis-Aconitate ⇌ Isocitrate in the cytosol. Aconitase (half-reaction B, Isocitrate hydro-lyase) (EC 4.2.1.3, 4.2.1.99), encoded by G_PA14_41470 [CHR26_27300] or G_PA14_44290 [CHR26_29060].
- NADP+ + Isocitrate ⇌ NADPH + 2-Oxoglutarate + CO2 in the cytosol. Isocitrate dehydrogenase (NADP) (EC 1.1.1.42), encoded by G_PA14_30180 [CHR26_18605] or G_PA14_30190 [CHR26_18610].
- CoA + S Succinyldihydrolipoamide → Succinyl-CoA + Dihydrolipoamide in the cytosol. Oxoglutarate dehydrogenase (dihydrolipoamide S-succinyltransferase) (EC 2.3.1.61), encoded by G_PA14_44000 [CHR26_17870].

Subsystem: Citric Acid Cycle